One subsystem of bin15_SPAdes_re-assembly_contigs.fa_assembly.RAST.mdl (vicru93/Community-scale-metabolic-modelling-in-AD), a genome-scale metabolic model of an organism or community that the file does not name: 3 reactions and 6 genes.
The model file names no subsystems; reactions are grouped by the subsystem or pathway that their identifiers have in BiGG, VMH, KEGG or MetaCyc, so a group may be only a fragment of its pathway.

1. 2-Amino-4-hydroxy-6-(erythro-1,2,3-trihydroxypropyl) dihydropteridine triphosphate phosphohydrolase (alkaline optimum), EC 3.1.3.1
   3 H2O + 7,8-Dihydroneopterin 3'-triphosphate → 3 Phosphate + 3 H+ + Dihydroneopterin  (cytosol)
   Genes: bin15_SPAdes_re-assembly_contigs.fa_assembly.RAST.CDS.700_mRNA and bin15_SPAdes_re-assembly_contigs.fa_assembly.RAST.CDS.426_mRNA and bin15_SPAdes_re-assembly_contigs.fa_assembly.RAST.CDS.426 and bin15_SPAdes_re-assembly_contigs.fa_assembly.RAST.CDS.700

2. 7,8-dihydropteroate:L-glutamate ligase (ADP-forming), EC 6.3.2.12, 6.3.2.17
   ATP + L-Glutamate + Dihydropteroate → ADP + Phosphate + H+ + Dihydrofolate  (cytosol)
   Genes: bin15_SPAdes_re-assembly_contigs.fa_assembly.RAST.CDS.548 and bin15_SPAdes_re-assembly_contigs.fa_assembly.RAST.CDS.2485

3. Tetrahydrofolate:L-glutamate gamma-ligase (ADP-forming), EC 6.3.2.17
   ATP + L-Glutamate + Tetrahydrofolate → ADP + Phosphate + H+ + THF-L-glutamate  (cytosol)
   Genes: bin15_SPAdes_re-assembly_contigs.fa_assembly.RAST.CDS.548 and bin15_SPAdes_re-assembly_contigs.fa_assembly.RAST.CDS.2485

Subsystem: Folate biosynthesis